iECBD_1354 (pascalaldo/bigg_models_data): Methionine Metabolism
Organism: an organism or community that the file does not name
14 reactions and 13 genes.
The model file names no subsystems; reactions are grouped by the subsystem or pathway that their identifiers have in BiGG, VMH, KEGG or MetaCyc, so a group may be only a fragment of its pathway.

1. S-adenosylhomocysteine nucleosidase, EC 3.2.2.9
   S-Adenosyl-L-homocysteine + H2O → Adenine + S-Ribosyl-L-homocysteine  (cytosol)
   Genes: ECBD_3459

2. S-ribosylhomocysteine cleavage enzyme, EC 4.4.1.21
   S-Ribosyl-L-homocysteine → 4,5-dihydroxy-2,3-pentanedione + L-Homocysteine  (cytosol)
   Genes: ECBD_1033

3. 4,5-dihydroxy-2,3-pentanedione cyclization (spontaneous)
   4,5-dihydroxy-2,3-pentanedione → (2R,4S)-2-methyl-2,4-dihydroxydihydrofuran-3-one  (cytosol)
   Genes: none (spontaneous)

4. (2R,4S)-2-methyl-2,3,3,4-tetrahydroxytetrahydrofuran synthesis (spontaneous)
   H2O + (2R,4S)-2-methyl-2,4-dihydroxydihydrofuran-3-one → (2R,4S)-2-methyl-2,3,3,4-tetrahydroxytetrahydrofuran  (cytosol)
   Genes: none (spontaneous)

5. 4 5 dihydroxy 2 3 pentanedione cyclization spontaneous
   4,5-dihydroxy-2,3-pentanedione → H2O + 4-hydroxy-5-methyl-3-2H-furanone  (cytosol)
   Genes: none (spontaneous)

6. methionine synthase, EC 2.1.1.13
   5-Methyltetrahydrofolate + L-Homocysteine → H+ + L-Methionine + 5,6,7,8-Tetrahydrofolate  (cytosol)
   Genes: ECBD_4018 or ECBD_4209

7. methionine adenosyltransferase, EC 2.5.1.6
   ATP + H2O + L-Methionine → S-Adenosyl-L-methionine + Phosphate + Diphosphate  (cytosol)
   Genes: ECBD_0798

8. methionine oxidation (spontaneous)
   Hydrogen peroxide + L-Methionine → H2O + L-Methionine Sulfoxide  (cytosol)
   Genes: none (spontaneous)

9. L-methionine-S-oxide reductase, EC 1.8.4.13, 1.8.4.14
   L-Methionine Sulfoxide + Reduced thioredoxin → H2O + L-Methionine + Oxidized thioredoxin  (cytosol)
   Genes: (ECBD_3811 and ECBD_1098) or (ECBD_3811 and ECBD_4259)

10. methionine oxidation 2 (spontaneous)
   Hydrogen peroxide + L-Methionine → H2O + L-methionine-R-sulfoxide  (cytosol)
   Genes: none (spontaneous)

11. L-methionine-R-sulfoxide reductase, EC 1.8.4.14
   L-methionine-R-sulfoxide + Reduced thioredoxin → H2O + L-Methionine + Oxidized thioredoxin  (cytosol)
   Genes: (ECBD_1866 and ECBD_1098) or (ECBD_1866 and ECBD_4259)

12. homoserine O-succinyltransferase, EC 2.3.1.46
   L-Homoserine + Succinyl-CoA → Coenzyme A + O-Succinyl-L-homoserine  (cytosol)
   Genes: ECBD_4024

13. O-succinylhomoserine lyase (L-cysteine), EC 2.5.1.48
   L-Cysteine + O-Succinyl-L-homoserine → L-Cystathionine + H+ + Succinate  (cytosol)
   Genes: ECBD_4084

14. cystathionine b-lyase, EC 4.4.1.8
   L-Cystathionine + H2O → L-Homocysteine + Ammonium + Pyruvate  (cytosol)
   Genes: ECBD_2023 or ECBD_0732